AGORA2 Staphylococcus aureus M1291: Citric acid cycle
Organism: Staphylococcus aureus M1291
21 reactions and 21 genes.

reaction | equation | compartment | EC | gene rule | PMID
aconitase (half-reaction A, Citrate hydro-lyase) | Citrate <-> cis-Aconitate + H2O | cytosol | 4.2.1.3 | U7M_RS10255 and unknown gene | -
aconitase (half-reaction B, Isocitrate hydro-lyase) | cis-Aconitate + H2O <-> Isocitrate | cytosol | 4.2.1.3 | unknown gene and U7M_RS10255 | -
isocitrate dehydrogenase NAD irreversible | Isocitrate + NAD+ -> 2-Oxoglutarate + CO2 + NADH | cytosol | - | - | -
2-oxoglutarate synthase (rev) | CO2 + Reduced ferredoxin + Succinyl-CoA <-> 2-Oxoglutarate + CoA + Oxidized ferredoxin + H+ | cytosol | 1.2.7.3 | U7M_RS09950 or U7M_RS09955 | -
2-oxoglutarate dehydrogenase | 2-Oxoglutarate + H+ + Thiamine diphosphate -> 3-Carboxy-1-hydroxypropyl-ThPP + CO2 | cytosol | 1.2.4.2 | 1158484.3.1311_12.peg or 1158484.3.1312_11.peg | -
3-Carboxy-1-hydroxypropyl-ThPP:lipoamide | 3-Carboxy-1-hydroxypropyl-ThPP + lipoamide <-> S-Succinyldihydrolipoamide + Thiamine diphosphate | cytosol | 1.2.4.2 | 1158484.3.1311_12.peg or 1158484.3.1312_11.peg | -
Isocitrate Dehydrogenase (NADP) | Isocitrate + NADP+ -> 2-Oxoglutarate + CO2 + NADPH | cytosol | 1.1.1.42 | 1158484.3.1600_7.peg | -
Oxaloacetate synthase, reversible | Citrate + CoA + H+ <-> Acetyl-CoA + H2O + Oxaloacetate | cytosol | 2.3.3.1, 2.3.3.3, 4.1.3.7 | 1158484.3.1601.peg | -
Malate Dehydrogenase | L-malate + NAD+ <-> H+ + NADH + Oxaloacetate | cytosol | 1.1.1.299, 1.1.1.37 | 1158484.3.186_38.peg | -
phosphoenolpyruvate carboxykinase | ATP + Oxaloacetate -> ADP + CO2 + Phosphoenolpyruvate | cytosol | 4.1.1.49 | 1158484.3.1691_20.peg | -
succinate dehyrdogenase | FADH2 + Ubiquinone-8 <-> FAD + Ubiquinol-8 | cytosol | 1.3.99.1 | (U7M_RS09235 and U7M_RS09240) or U7M_RS09230 | -
fumarate reductase | Fumarate + Ubiquinol-8 -> Ubiquinone-8 + Succinate | cytosol | 1.3.99.1 | - | -
succinate dehydrogenase | FAD + Succinate <-> FADH2 + Fumarate | cytosol | 1.3.5.2 | U7M_RS09230 and U7M_RS09235 and U7M_RS09240 | -
Fumarase | Fumarate + H2O <-> L-malate | cytosol | 4.2.1.2 | 1158484.3.1751_36.peg | -
(S)-Malate:FAD oxidoreductase, irreversible | FAD + L-malate -> FADH2 + Oxaloacetate | cytosol | - | U7M_RS15335 or U7M_RS16515 | -
Malate dehydrogenase (ubiquinone 8 as acceptor) | L-malate + Ubiquinone-8 -> Oxaloacetate + Ubiquinol-8 | cytosol | 1.1.5.4 | 1158484.3.2246_40.peg | -
Malate dehydrogenase (menaquinone 8 as acceptor) | L-malate + Menaquinone 8 -> Menaquinol 8 + Oxaloacetate | cytosol | 1.1.5.4 | 1158484.3.2246_40.peg | -
succinate dehydrogenase (irreversible) | Ubiquinone-8 + Succinate -> Fumarate + Ubiquinol-8 | cytosol | 1.3.5.2 | 1158484.3.1038_32.peg or 1158484.3.1039_27.peg or 1158484.3.1040_28.peg | -
succinate dehydrogenase (irreversible) (menaquinone8) | Menaquinone 8 + Succinate -> Fumarate + Menaquinol 8 | cytosol | - | 1158484.3.1038_32.peg or 1158484.3.1039_27.peg or 1158484.3.1040_28.peg | -
succinyl-CoA synthetase (ADP-forming) | ATP + CoA + Succinate <-> ADP + phosphate + Succinyl-CoA | cytosol | 6.2.1.5 | 1158484.3.1141_21.peg or 1158484.3.1142_20.peg | -
succinyl-CoA:enzyme N6-(dihydrolipoyl)lysine S-succinyltransferase, irreversible | dihydrolipoamide + Succinyl-CoA -> S-Succinyldihydrolipoamide + CoA | cytosol | - | 1158484.3.1311_12.peg or 1158484.3.1312_11.peg | -

Genes: 1158484.3.1311_12.peg, 1158484.3.1312_11.peg, U7M_RS10255, 1158484.3.1751_36.peg, 1158484.3.1600_7.peg, U7M_RS15335, U7M_RS16515, 1158484.3.186_38.peg, 1158484.3.2246_40.peg, 1158484.3.1601.peg, U7M_RS09950, U7M_RS09955, 1158484.3.1691_20.peg, U7M_RS09230, U7M_RS09235, U7M_RS09240, 1158484.3.1038_32.peg, 1158484.3.1039_27.peg, 1158484.3.1040_28.peg, 1158484.3.1141_21.peg, 1158484.3.1142_20.peg